One subsystem of The Consensus Genome-Scale Metabolic Model of Yeast (hongzhonglu/digital_cell_course), a genome-scale metabolic model of Saccharomyces cerevisiae S288C: 4 reactions and 5 genes.

1. (R,R)-butanediol dehydrogenase, EC 1.1.1.4
   (R,R)-2,3-butanediol + NAD ⇌ (R)-acetoin + H+ + NADH  (cytoplasm)
   Genes: BDH1 [YAL060W]

2. acetaldehyde condensation, EC 4.1.1.-, 4.1.1.1, 4.1.1.43, 4.1.1.74
   2 acetaldehyde → (R)-acetoin  (cytoplasm)
   Genes: PDC6 [YGR087C] or PDC1 [YLR044C] or PDC5 [YLR134W]
   Evidence: PMID 12902239

3. Acetoacetate:CoA ligase (AMP-forming), EC 6.2.1.16
   ATP + CoA + acetoacetate → acetoacetyl-CoA + AMP + diphosphate  (cytoplasm)
   Note: added after the Biolog update (PR #149); rhea:16117;acetoacetate_C Source

4. meso-2,3-butanediol dehydrogenase, EC 1.1.1.-
   NAD + meso-2,3-butanediol ⇌ H+ + NADH + acetoin  (cytoplasm)
   Genes: BDH2 [YAL061W] or BDH1 [YAL060W]
   Note: New rxns from databases curation (PR #304)

Genes: BDH1, PDC6, PDC1, PDC5, BDH2

Subsystem: Butanoate metabolism